cysteinebiosynthesisI in an organism or community that the file does not name
Subsystem of PlantCoreMetabolism v2.0.0 (sshameer/Sorghum), a genome-scale metabolic model of an organism or community that the file does not name. It holds 4 reactions.

- ACETYL-COA + L-Serine -> CO-A + O-Acetyl-L-serine in the cytoplasm. SERINE-O-ACETTRAN-RXN:Serine O-acetyltransferase (EC 2.3.1.30), no gene assigned.
- O-Acetyl-L-serine + 0.15 bHS + 0.85 H2S -> 0.15 H+ + L-Cysteine + Acetate in the cytoplasm. ACSERLY-RXN:Cysteine synthase (EC 2.5.1.47), no gene assigned.
- L-Serine + ACETYL-COA -> CO-A + O-Acetyl-L-serine in the plastid. SERINE-O-ACETTRAN-RXN:Serine O-acetyltransferase (EC 2.3.1.30), no gene assigned.
- H2S + O-Acetyl-L-serine -> Acetate + L-Cysteine in the plastid. ACSERLY-RXN:Cysteine synthase (EC 2.5.1.47), no gene assigned.